# Base excision repair - Edwardsiella sp. EA181011
KEGG pathway edw03410
Organism: Edwardsiella sp. EA181011 (Prokaryotes > Bacteria > Enterobacteria > Edwardsiella)
Genes are placed on KEGG's reference pathway by orthology. The organism may not use every step.
Only part of this genome's gene assignments is listed here.
Class: Genetic Information Processing > Replication and repair

[Genes]
* QY76_12440: exodeoxyribonuclease III [K01142; EC 3.1.11.2]
* QY76_14345: endonuclease IV [K01151; EC 3.1.21.2]
* QY76_02690: DNA-3-methyladenine glycosidase [K01246; EC 3.2.2.20]
* ligA (QY76_14545): NAD-dependent DNA ligase LigA [K01972; EC 6.5.1.2]
* QY76_03050: DNA polymerase I [K02335; EC 2.7.7.7]
* QY76_01560: adenine glycosylase [K03575; EC 3.2.2.31]
* QY76_06795: uracil-DNA glycosylase [K03648; EC 3.2.2.27]
* QY76_00640: formamidopyrimidine-DNA glycosylase [K03649; EC 3.2.2.28]
* QY76_07570: endonuclease VIII [K05522; EC 3.2.2.-, 4.2.99.18]
* QY76_02505: formamidopyrimidine-DNA glycosylase [K10563; EC 3.2.2.23, 4.2.99.18]
* QY76_11625: endonuclease III [K10773; EC 3.2.2.-, 4.2.99.18]
